# Mismatch repair - Enterobacter hormaechei subsp. xiangfangensis 34399
KEGG pathway eclx03430
Organism: Enterobacter hormaechei subsp. xiangfangensis 34399 (Prokaryotes > Bacteria > Enterobacteria > Enterobacter)
Genes are placed on KEGG's reference pathway by orthology. The organism may not use every step.
Class: Genetic Information Processing > Replication and repair

Genes:
LI66_17770: DNA mismatch repair protein MutS [K03555]
LI66_02095: DNA mismatch repair protein [K03572]
LI66_18160: DNA mismatch repair protein [K03573]
uvrD (LI66_00960): DNA-dependent helicase II [K03657; EC 5.6.2.4]
sbcB (LI66_14385): exonuclease I [K01141; EC 3.1.11.1]
xseA (LI66_16130): exodeoxyribonuclease VII large subunit [K03601; EC 3.1.11.6]
LI66_04790: exodeoxyribonuclease VII small subunit [K03602; EC 3.1.11.6]
LI66_13580: exodeoxyribonuclease X [K10857; EC 3.1.11.-]
LI66_18455: ssDNA exonuclease RecJ [K07462; EC 3.1.-.-]
LI66_01610: single-stranded DNA-binding protein [K03111]
LI66_24345: single-stranded DNA-binding protein [K03111]
dnaE (LI66_04145): DNA polymerase III subunit alpha [K02337; EC 2.7.7.7]
LI66_00010: DNA polymerase III subunit beta [K02338; EC 2.7.7.7]
LI66_05140: DNA polymerase III subunits gamma and tau [K02343; EC 2.7.7.7]
holA (LI66_05970): DNA polymerase III subunit delta [K02340; EC 2.7.7.7]
LI66_08310: DNA polymerase III subunit delta' [K02341; EC 2.7.7.7]
LI66_04305: DNA polymerase III subunit epsilon [K02342; EC 2.7.7.7]
LI66_23610: exonuclease [K02342; EC 2.7.7.7]
LI66_13420: DNA polymerase III subunit theta [K02345; EC 2.7.7.7]
LI66_13570: DNA polymerase III subunit theta [K02345; EC 2.7.7.7]
LI66_23255: DNA polymerase III subunit theta [K02345; EC 2.7.7.7]
LI66_20130: DNA polymerase III subunit chi [K02339; EC 2.7.7.7]
LI66_03175: DNA polymerase III subunit psi [K02344; EC 2.7.7.7]
ligB (LI66_00565): NAD-dependent DNA ligase LigB [K01972; EC 6.5.1.2]
ligA (LI66_15780): NAD-dependent DNA ligase LigA [K01972; EC 6.5.1.2]
LI66_06760: adenine methylase [K06223; EC 2.1.1.72]
LI66_17155: DNA methyltransferase [K06223; EC 2.1.1.72]
LI66_20895: DNA adenine methylase [K06223; EC 2.1.1.72]
